Homologous recombination - Pseudomonas sp. ML2-2023-3
KEGG pathway psml03440
Organism: Pseudomonas sp. ML2-2023-3 (Prokaryotes > Bacteria > other Gammaproteobacteria > Pseudomonas)
Derived from the reference map by orthology, which does not show that the pathway is active here.
Only part of this genome's gene assignments is listed here.
Class: Genetic Information Processing > Replication and repair

Genes
* pnp (V6P94_23840): polyribonucleotide nucleotidyltransferase [K00962; EC 2.7.7.8]
* ruvC (V6P94_20970): crossover junction endodeoxyribonuclease RuvC [K01159; EC 3.1.21.10]
* dnaB (V6P94_00685): replicative DNA helicase [K02314; EC 5.6.2.3]
* dnaG (V6P94_05285): DNA primase [K02316; EC 2.7.7.101]
* dnaG (V6P94_24635): DNA primase [K02316; EC 2.7.7.101]
* polA (V6P94_04065): DNA polymerase I [K02335; EC 2.7.7.7]
* dnaE (V6P94_22135): DNA polymerase III subunit alpha [K02337; EC 2.7.7.7]
* dnaN (V6P94_03080): DNA polymerase III subunit beta [K02338; EC 2.7.7.7]
* holA (V6P94_06235): DNA polymerase III subunit delta [K02340; EC 2.7.7.7]
* V6P94_06605: 3'-5' exonuclease [K02342; EC 2.7.7.7]
* V6P94_09880: 3'-5' exonuclease [K02342; EC 2.7.7.7]
* dnaQ (V6P94_20650): DNA polymerase III subunit epsilon [K02342; EC 2.7.7.7]
* dnaX (V6P94_12065): DNA polymerase III subunit gamma/tau [K02343; EC 2.7.7.7]
* ruvB (V6P94_20960): holliday junction DNA helicase RuvB [K03551; EC 5.6.2.4]
* recA (V6P94_08700): recombination protein RecA [K03553]
* recX (V6P94_08705): regulatory protein [K03565]
* recD (V6P94_24445): exodeoxyribonuclease V alpha subunit [K03581; EC 3.1.11.5]
* recB (V6P94_24450): exodeoxyribonuclease V beta subunit [K03582; EC 3.1.11.5]
* recC (V6P94_24455): exodeoxyribonuclease V gamma subunit [K03583; EC 3.1.11.5]
* recO (V6P94_22605): DNA repair protein RecO (recombination protein O) [K03584]
* recF (V6P94_03085): DNA replication and repair protein RecF [K03629]
* recN (V6P94_23955): DNA repair protein RecN (Recombination protein N) [K03631]
* recG (V6P94_03890): ATP-dependent DNA helicase RecG [K03655; EC 5.6.2.4]
* uvrD (V6P94_02875): DNA helicase II [K03657; EC 5.6.2.4]
* V6P94_06395: ATP-dependent helicase [K03657; EC 5.6.2.4]
* V6P94_01440: primosomal protein N' [K04066; EC 5.6.2.4]
* recJ (V6P94_22450): single-stranded-DNA-specific exonuclease [K07462; EC 3.1.-.-]
